One subsystem of Psychrobacter_sp__S7_bc06__testmultiplegenomes_RAST_fbamodel_SEED_model (TheMEMOLab/SalmonMicrobialGenomeAtlas_SMGA), a genome-scale metabolic model of Psychrobacter sp.: 111 reactions and 122 genes.
The model file names no subsystems; reactions are grouped by the subsystem or pathway that their identifiers have in BiGG, VMH, KEGG or MetaCyc, so a group may be only a fragment of its pathway.

reaction | equation | compartment | EC | gene rule | PMID
nitrite transport in via proton symport reversible | H+ [extracellular_0] + Nitrite [extracellular_0] ⇌ H+ [cytosol_0] + Nitrite [cytosol_0] | several | - | Psychrobacter_sp._S7_bc06__testmultiplegenomes.RAST.CDS.1891 | -
hydrogenase (ubiquinone-8: 2 protons) (periplasm) | 2 H+ [cytosol_0] + H2 [cytosol_0] + Ubiquinone-8 [cytosol_0] → 2 H+ [extracellular_0] + Ubiquinol-8 [cytosol_0] | several | 1.18.99.1 | Psychrobacter_sp._S7_bc06__testmultiplegenomes.RAST.CDS.791 | -
NAD(P) transhydrogenase (periplasm) | NADH [cytosol_0] + NADP [cytosol_0] + 2 H+ [extracellular_0] → NAD [cytosol_0] + NADPH [cytosol_0] + 2 H+ [cytosol_0] | several | 1.6.1.1 | Psychrobacter_sp._S7_bc06__testmultiplegenomes.RAST.CDS.625 or Psychrobacter_sp._S7_bc06__testmultiplegenomes.RAST.CDS.626 or Psychrobacter_sp._S7_bc06__testmultiplegenomes.RAST.CDS.624 or Psychrobacter_sp._S7_bc06__testmultiplegenomes.RAST.CDS.979 | -
Ammonia transport via diffusion | NH3 [extracellular_0] ⇌ NH3 [cytosol_0] | several | - | Psychrobacter_sp._S7_bc06__testmultiplegenomes.RAST.CDS.2536 | -
phosphate transporting ATPase | H2O [cytosol_0] + ATP [cytosol_0] + Phosphate [extracellular_0] → ADP [cytosol_0] + 2 Phosphate [cytosol_0] + H+ [cytosol_0] | several | 3.6.3.27, 3.A.1.7.-, 7.3.2.1 | Psychrobacter_sp._S7_bc06__testmultiplegenomes.RAST.CDS.65 or Psychrobacter_sp._S7_bc06__testmultiplegenomes.RAST.CDS.66 or Psychrobacter_sp._S7_bc06__testmultiplegenomes.RAST.CDS.68 or Psychrobacter_sp._S7_bc06__testmultiplegenomes.RAST.CDS.67 | -
NADH dehydrogenase (ubiquinone-8 & 3.5 protons) | NADH [cytosol_0] + 4.5 H+ [cytosol_0] + Ubiquinone-8 [cytosol_0] → NAD [cytosol_0] + 3.5 H+ [extracellular_0] + Ubiquinol-8 [cytosol_0] | several | 1.6.5.3 | Psychrobacter_sp._S7_bc06__testmultiplegenomes.RAST.CDS.669 and (Psychrobacter_sp._S7_bc06__testmultiplegenomes.RAST.CDS.668 or Psychrobacter_sp._S7_bc06__testmultiplegenomes.RAST.CDS.612) and Psychrobacter_sp._S7_bc06__testmultiplegenomes.RAST.CDS.673 and Psychrobacter_sp._S7_bc06__testmultiplegenomes.RAST.CDS.662 and Psychrobacter_sp._S7_bc06__testmultiplegenomes.RAST.CDS.664 and Psychrobacter_sp._S7_bc06__testmultiplegenomes.RAST.CDS.670 and Psychrobacter_sp._S7_bc06__testmultiplegenomes.RAST.CDS.662 and Psychrobacter_sp._S7_bc06__testmultiplegenomes.RAST.CDS.667 and Psychrobacter_sp._S7_bc06__testmultiplegenomes.RAST.CDS.661 and Psychrobacter_sp._S7_bc06__testmultiplegenomes.RAST.CDS.666 and Psychrobacter_sp._S7_bc06__testmultiplegenomes.RAST.CDS.672 and Psychrobacter_sp._S7_bc06__testmultiplegenomes.RAST.CDS.665 and Psychrobacter_sp._S7_bc06__testmultiplegenomes.RAST.CDS.660 and Psychrobacter_sp._S7_bc06__testmultiplegenomes.RAST.CDS.671 | -
L-lactate reversible transport via proton symport | H+ [extracellular_0] + L-Lactate [extracellular_0] ⇌ H+ [cytosol_0] + L-Lactate [cytosol_0] | several | - | Psychrobacter_sp._S7_bc06__testmultiplegenomes.RAST.CDS.1294 | -
Inorganic phosphate transporter | Phosphate [cytosol_0] + H+ [cytosol_0] → Phosphate [extracellular_0] + H+ [extracellular_0] | several | 2.A.20.-.- | Psychrobacter_sp._S7_bc06__testmultiplegenomes.RAST.CDS.1793 | -
Transport of a ketoglutarate extracellular | 2-Oxoglutarate [extracellular_0] + H+ [extracellular_0] ⇌ 2-Oxoglutarate [cytosol_0] + H+ [cytosol_0] | several | 2.A.1.6.- | Psychrobacter_sp._S7_bc06__testmultiplegenomes.RAST.CDS.2150 | -
nitrate transport in via proton symport | H+ [extracellular_0] + Nitrate [extracellular_0] → H+ [cytosol_0] + Nitrate [cytosol_0] | several | - | Psychrobacter_sp._S7_bc06__testmultiplegenomes.RAST.CDS.1891 | -
Nitrate reductase (Menaquinol-8) (periplasm) | 2 H+ [cytosol_0] + Nitrate [cytosol_0] + Menaquinol 8 [cytosol_0] → H2O [cytosol_0] + 2 H+ [extracellular_0] + Nitrite [cytosol_0] + Menaquinone 8 [cytosol_0] | several | - | Psychrobacter_sp._S7_bc06__testmultiplegenomes.RAST.CDS.1893 and Psychrobacter_sp._S7_bc06__testmultiplegenomes.RAST.CDS.1894 and Psychrobacter_sp._S7_bc06__testmultiplegenomes.RAST.CDS.1895 and Psychrobacter_sp._S7_bc06__testmultiplegenomes.RAST.CDS.1892 | -
Nitrate reductase (Ubiquinol-8) (periplasm) | 2 H+ [cytosol_0] + Nitrate [cytosol_0] + Ubiquinol-8 [cytosol_0] → H2O [cytosol_0] + 2 H+ [extracellular_0] + Nitrite [cytosol_0] + Ubiquinone-8 [cytosol_0] | several | 1.7.99.4 | Psychrobacter_sp._S7_bc06__testmultiplegenomes.RAST.CDS.1894 and Psychrobacter_sp._S7_bc06__testmultiplegenomes.RAST.CDS.1893 and Psychrobacter_sp._S7_bc06__testmultiplegenomes.RAST.CDS.1895 and Psychrobacter_sp._S7_bc06__testmultiplegenomes.RAST.CDS.1892 | -
Nitrate reductase cytochrome-c type (2 protons translocated) | 3 H+ [extracellular_0] + Nitrate [cytosol_0] + Cytochrome-C-red [cytosol_0] → H2O [cytosol_0] + Nitrite [cytosol_0] + Cytochrome-C-ox [cytosol_0] | several | - | Psychrobacter_sp._S7_bc06__testmultiplegenomes.RAST.CDS.1893 or Psychrobacter_sp._S7_bc06__testmultiplegenomes.RAST.CDS.1894 or Psychrobacter_sp._S7_bc06__testmultiplegenomes.RAST.CDS.1895 or Psychrobacter_sp._S7_bc06__testmultiplegenomes.RAST.CDS.1892 | -
sulfate transport in via proton symport | Sulfate [extracellular_0] + H+ [extracellular_0] ⇌ Sulfate [cytosol_0] + H+ [cytosol_0] | several | 2.A.53.-.- | Psychrobacter_sp._S7_bc06__testmultiplegenomes.RAST.CDS.2223 or Psychrobacter_sp._S7_bc06__testmultiplegenomes.RAST.CDS.2533 | -
O2 transport via diffusion | O2 [extracellular_0] → O2 [cytosol_0] | several | - | unknown gene | -
CO2 transporter via diffusion | CO2 [extracellular_0] ⇌ CO2 [cytosol_0] | several | - | unknown gene | -
Methane Transport | Methane [extracellular_0] ⇌ Methane [cytosol_0] | several | - | unknown gene | -
Proton sodium antiport | 2 H+ [cytosol_0] + Na+ [extracellular_0] ⇌ 2 H+ [extracellular_0] + Na+ [cytosol_0] | several | - | Psychrobacter_sp._S7_bc06__testmultiplegenomes.RAST.CDS.1901 or Psychrobacter_sp._S7_bc06__testmultiplegenomes.RAST.CDS.1705 or Psychrobacter_sp._S7_bc06__testmultiplegenomes.RAST.CDS.64 or ((Psychrobacter_sp._S7_bc06__testmultiplegenomes.RAST.CDS.1644 or Psychrobacter_sp._S7_bc06__testmultiplegenomes.RAST.CDS.1588) and Psychrobacter_sp._S7_bc06__testmultiplegenomes.RAST.CDS.1021) or Psychrobacter_sp._S7_bc06__testmultiplegenomes.RAST.CDS.1021 or Psychrobacter_sp._S7_bc06__testmultiplegenomes.RAST.CDS.2597 or Psychrobacter_sp._S7_bc06__testmultiplegenomes.RAST.CDS.2281 or Psychrobacter_sp._S7_bc06__testmultiplegenomes.RAST.CDS.2267 or Psychrobacter_sp._S7_bc06__testmultiplegenomes.RAST.CDS.2269 or Psychrobacter_sp._S7_bc06__testmultiplegenomes.RAST.CDS.2266 or Psychrobacter_sp._S7_bc06__testmultiplegenomes.RAST.CDS.2268 or Psychrobacter_sp._S7_bc06__testmultiplegenomes.RAST.CDS.2573 or Psychrobacter_sp._S7_bc06__testmultiplegenomes.RAST.CDS.148 | -
hydrogen transport via diffusion (extracellular to periplasm) | H2 [cytosol_0] ⇌ H2 [extracellular_0] | several | - | unknown gene | -
H2Ot5 | H2O [extracellular_0] ⇌ H2O [cytosol_0] | several | - | unknown gene | -
D glucose transport via PEP Pyr PTS | D-Glucose [extracellular_0] + Phosphoenolpyruvate [cytosol_0] → D-glucose-6-phosphate [cytosol_0] + Pyruvate [cytosol_0] | several | - | unknown gene | -
ornithine transport via ABC system | H2O [cytosol_0] + ATP [cytosol_0] + Ornithine [extracellular_0] → ADP [cytosol_0] + Phosphate [cytosol_0] + Ornithine [cytosol_0] + H+ [cytosol_0] | several | 3.6.3.21 | Psychrobacter_sp._S7_bc06__testmultiplegenomes.RAST.CDS.353 | -
L-methionine R-oxide transport via ABC system | H2O [cytosol_0] + ATP [cytosol_0] + L-methionine R-oxide [extracellular_0] → ADP [cytosol_0] + Phosphate [cytosol_0] + H+ [cytosol_0] + L-methionine R-oxide [cytosol_0] | several | - | Psychrobacter_sp._S7_bc06__testmultiplegenomes.RAST.CDS.2262 and Psychrobacter_sp._S7_bc06__testmultiplegenomes.RAST.CDS.2263 | -
Lead (Pb+2) ABC transporter | H2O [cytosol_0] + ATP [cytosol_0] + Pb [cytosol_0] → ADP [cytosol_0] + Phosphate [cytosol_0] + H+ [cytosol_0] + Pb [extracellular_0] | several | - | Psychrobacter_sp._S7_bc06__testmultiplegenomes.RAST.CDS.1972 or Psychrobacter_sp._S7_bc06__testmultiplegenomes.RAST.CDS.2785 or Psychrobacter_sp._S7_bc06__testmultiplegenomes.RAST.CDS.2740 or Psychrobacter_sp._S7_bc06__testmultiplegenomes.RAST.CDS.1279 or Psychrobacter_sp._S7_bc06__testmultiplegenomes.RAST.CDS.1037 or Psychrobacter_sp._S7_bc06__testmultiplegenomes.RAST.CDS.2771 or Psychrobacter_sp._S7_bc06__testmultiplegenomes.RAST.CDS.1034 | -
phosphate ABC transporter permease protein | PPi [cytosol_0] + H+ [cytosol_0] → PPi [extracellular_0] + H+ [extracellular_0] | several | - | Psychrobacter_sp._S7_bc06__testmultiplegenomes.RAST.CDS.1793 | -
Cadmium translocating P type ATPase | H2O [cytosol_0] + ATP [cytosol_0] + Cd2+ [cytosol_0] → ADP [cytosol_0] + Phosphate [cytosol_0] + H+ [cytosol_0] + Cd2+ [extracellular_0] | several | 3.6.3.3, 3.6.3.46, 3.A.3.-.- | Psychrobacter_sp._S7_bc06__testmultiplegenomes.RAST.CDS.2740 or Psychrobacter_sp._S7_bc06__testmultiplegenomes.RAST.CDS.1972 or Psychrobacter_sp._S7_bc06__testmultiplegenomes.RAST.CDS.2785 or Psychrobacter_sp._S7_bc06__testmultiplegenomes.RAST.CDS.2771 or Psychrobacter_sp._S7_bc06__testmultiplegenomes.RAST.CDS.1034 or Psychrobacter_sp._S7_bc06__testmultiplegenomes.RAST.CDS.1279 or Psychrobacter_sp._S7_bc06__testmultiplegenomes.RAST.CDS.1037 | -
cadminum transport out via antiport | H+ [extracellular_0] + K+ [extracellular_0] + Cd2+ [cytosol_0] ⇌ H+ [cytosol_0] + K+ [cytosol_0] + Cd2+ [extracellular_0] | several | - | Psychrobacter_sp._S7_bc06__testmultiplegenomes.RAST.CDS.2766 | -
Cob(1)alamin transport via ABC system (periplasm) | H2O [cytosol_0] + ATP [cytosol_0] + Cbl [extracellular_0] → ADP [cytosol_0] + Phosphate [cytosol_0] + H+ [cytosol_0] + Cbl [cytosol_0] | several | 3.6.3.33 | Psychrobacter_sp._S7_bc06__testmultiplegenomes.RAST.CDS.1232 and Psychrobacter_sp._S7_bc06__testmultiplegenomes.RAST.CDS.1386 | -
Urea-ABC transport | H2O [cytosol_0] + ATP [cytosol_0] + Urea [extracellular_0] → ADP [cytosol_0] + Phosphate [cytosol_0] + H+ [cytosol_0] + Urea [cytosol_0] | several | - | Psychrobacter_sp._S7_bc06__testmultiplegenomes.RAST.CDS.1251 or Psychrobacter_sp._S7_bc06__testmultiplegenomes.RAST.CDS.1253 or Psychrobacter_sp._S7_bc06__testmultiplegenomes.RAST.CDS.1250 or Psychrobacter_sp._S7_bc06__testmultiplegenomes.RAST.CDS.1249 or Psychrobacter_sp._S7_bc06__testmultiplegenomes.RAST.CDS.1252 | -
calcium transport in/out via proton antiporter | Ca2+ [cytosol_0] + H+ [extracellular_0] ⇌ Ca2+ [extracellular_0] + H+ [cytosol_0] | several | 2.A.19.-.- | Psychrobacter_sp._S7_bc06__testmultiplegenomes.RAST.CDS.177 | -
oligopeptide transporting ATPase | H2O [cytosol_0] + ATP [cytosol_0] + Cys-Gly [extracellular_0] → ADP [cytosol_0] + Phosphate [cytosol_0] + H+ [cytosol_0] + Cys-Gly [cytosol_0] | several | 3.6.3.23, 3.A.1.5.- | Psychrobacter_sp._S7_bc06__testmultiplegenomes.RAST.CDS.1939 or Psychrobacter_sp._S7_bc06__testmultiplegenomes.RAST.CDS.1941 or Psychrobacter_sp._S7_bc06__testmultiplegenomes.RAST.CDS.1937 or Psychrobacter_sp._S7_bc06__testmultiplegenomes.RAST.CDS.1938 or Psychrobacter_sp._S7_bc06__testmultiplegenomes.RAST.CDS.1940 | -
transport of (r)-3-hydroxybutanoate [extraorganism-cytosol](passive) | (R)-3-Hydroxybutanoate [extracellular_0] ⇌ (R)-3-Hydroxybutanoate [cytosol_0] | several | - | Psychrobacter_sp._S7_bc06__testmultiplegenomes.RAST.CDS.901 | -
nickel transport via ABC system | H2O [cytosol_0] + ATP [cytosol_0] + Ni2+ [extracellular_0] → ADP [cytosol_0] + Phosphate [cytosol_0] + H+ [cytosol_0] + Ni2+ [cytosol_0] | several | 3.6.3.24, 7.2.2.i | Psychrobacter_sp._S7_bc06__testmultiplegenomes.RAST.CDS.1365 | -
NMN permease (periplasm) | Nicotinamide ribonucleotide [extracellular_0] ⇌ Nicotinamide ribonucleotide [cytosol_0] | several | - | Psychrobacter_sp._S7_bc06__testmultiplegenomes.RAST.CDS.1343 or Psychrobacter_sp._S7_bc06__testmultiplegenomes.RAST.CDS.2201 | -
nonpolar amino acid transporting ATPase | H2O [cytosol_0] + ATP [cytosol_0] + L-Methionine [extracellular_0] → ADP [cytosol_0] + Phosphate [cytosol_0] + L-Methionine [cytosol_0] + H+ [cytosol_0] | several | 3.6.3.22 | (Psychrobacter_sp._S7_bc06__testmultiplegenomes.RAST.CDS.2262 and Psychrobacter_sp._S7_bc06__testmultiplegenomes.RAST.CDS.2263) or Psychrobacter_sp._S7_bc06__testmultiplegenomes.RAST.CDS.2261 | -
L-methionine reversible transport via proton symport | L-Methionine [extracellular_0] + H+ [extracellular_0] ⇌ H+ [cytosol_0] + L-Methionine [cytosol_0] | several | - | unknown gene | -
ATP phosphohydrolase polar amino acid importing | H2O [cytosol_0] + ATP [cytosol_0] + L-Histidine [extracellular_0] → ADP [cytosol_0] + Phosphate [cytosol_0] + H+ [cytosol_0] + L-Histidine [cytosol_0] | several | 3.6.3.21 | Psychrobacter_sp._S7_bc06__testmultiplegenomes.RAST.CDS.353 or Psychrobacter_sp._S7_bc06__testmultiplegenomes.RAST.CDS.1045 or Psychrobacter_sp._S7_bc06__testmultiplegenomes.RAST.CDS.1045 or Psychrobacter_sp._S7_bc06__testmultiplegenomes.RAST.CDS.1046 | -
HISt2 | H+ [extracellular_0] + L-Histidine [extracellular_0] ⇌ H+ [cytosol_0] + L-Histidine [cytosol_0] | several | - | unknown gene | -
L-carnitine outward transport (H+ antiport) | H+ [extracellular_0] + Carnitine [extracellular_0] ⇌ H+ [cytosol_0] + Carnitine [cytosol_0] | several | - | Psychrobacter_sp._S7_bc06__testmultiplegenomes.RAST.CDS.2560 | -
D methionine transport via ABC system | H2O [cytosol_0] + ATP [cytosol_0] + D-Methionine [extracellular_0] → ADP [cytosol_0] + Phosphate [cytosol_0] + H+ [cytosol_0] + D-Methionine [cytosol_0] | several | 7.4.2.j | Psychrobacter_sp._S7_bc06__testmultiplegenomes.RAST.CDS.2262 and Psychrobacter_sp._S7_bc06__testmultiplegenomes.RAST.CDS.2263 | -
Aspartate-H+ symport | L-Aspartate [extracellular_0] + H+ [extracellular_0] ⇌ L-Aspartate [cytosol_0] + H+ [cytosol_0] | several | - | Psychrobacter_sp._S7_bc06__testmultiplegenomes.RAST.CDS.2278 | -
L-alanine transport in via proton symport | L-Alanine [extracellular_0] + H+ [extracellular_0] ⇌ L-Alanine [cytosol_0] + H+ [cytosol_0] | several | - | Psychrobacter_sp._S7_bc06__testmultiplegenomes.RAST.CDS.2423 | -
Gly-Cys ABC transporters | H2O [cytosol_0] + ATP [cytosol_0] + Gly-Cys [extracellular_0] → ADP [cytosol_0] + Phosphate [cytosol_0] + H+ [cytosol_0] + Gly-Cys [cytosol_0] | several | 3.A.1.5.- | Psychrobacter_sp._S7_bc06__testmultiplegenomes.RAST.CDS.2721 or Psychrobacter_sp._S7_bc06__testmultiplegenomes.RAST.CDS.2722 | -
putrescine transport via ABC system | H2O [cytosol_0] + ATP [cytosol_0] + Putrescine [extracellular_0] → ADP [cytosol_0] + Phosphate [cytosol_0] + H+ [cytosol_0] + Putrescine [cytosol_0] | several | 3.6.3.31 | Psychrobacter_sp._S7_bc06__testmultiplegenomes.RAST.CDS.255 or Psychrobacter_sp._S7_bc06__testmultiplegenomes.RAST.CDS.2323 or Psychrobacter_sp._S7_bc06__testmultiplegenomes.RAST.CDS.257 or Psychrobacter_sp._S7_bc06__testmultiplegenomes.RAST.CDS.256 | -
Transport of putrescine extracellular | H+ [extracellular_0] + Putrescine [extracellular_0] ⇌ Putrescine [cytosol_0] + H+ [cytosol_0] | several | - | unknown gene | -
ATP phosphohydrolase vitamin B12 importing | H2O [cytosol_0] + ATP [cytosol_0] + Vitamin B12r [extracellular_0] → ADP [cytosol_0] + Phosphate [cytosol_0] + H+ [cytosol_0] + Vitamin B12r [cytosol_0] | several | 3.6.3.33 | Psychrobacter_sp._S7_bc06__testmultiplegenomes.RAST.CDS.1232 | -
Heme transport via ABC system | H2O [cytosol_0] + ATP [cytosol_0] + Heme [extracellular_0] → ADP [cytosol_0] + Phosphate [cytosol_0] + Heme [cytosol_0] + H+ [cytosol_0] | several | - | Psychrobacter_sp._S7_bc06__testmultiplegenomes.RAST.CDS.2268 or Psychrobacter_sp._S7_bc06__testmultiplegenomes.RAST.CDS.2267 or Psychrobacter_sp._S7_bc06__testmultiplegenomes.RAST.CDS.2269 or Psychrobacter_sp._S7_bc06__testmultiplegenomes.RAST.CDS.2266 | -
D alanine transport via proton symport | H+ [extracellular_0] + D-Alanine [extracellular_0] ⇌ H+ [cytosol_0] + D-Alanine [cytosol_0] | several | 2.A.3.1.- | Psychrobacter_sp._S7_bc06__testmultiplegenomes.RAST.CDS.2423 | -
ATP phosphohydrolase polar amino acid importing | H2O [cytosol_0] + ATP [cytosol_0] + L-Aspartate [extracellular_0] → ADP [cytosol_0] + Phosphate [cytosol_0] + L-Aspartate [cytosol_0] + H+ [cytosol_0] | several | 3.6.3.21 | Psychrobacter_sp._S7_bc06__testmultiplegenomes.RAST.CDS.368 or Psychrobacter_sp._S7_bc06__testmultiplegenomes.RAST.CDS.366 or Psychrobacter_sp._S7_bc06__testmultiplegenomes.RAST.CDS.367 or Psychrobacter_sp._S7_bc06__testmultiplegenomes.RAST.CDS.365 | -
Alanine Sodium symporter | L-Alanine [extracellular_0] + Na+ [extracellular_0] → L-Alanine [cytosol_0] + Na+ [cytosol_0] | several | - | Psychrobacter_sp._S7_bc06__testmultiplegenomes.RAST.CDS.2423 | -
sulfate transporting ATPase | H2O [cytosol_0] + ATP [cytosol_0] + Sulfate [extracellular_0] → ADP [cytosol_0] + Phosphate [cytosol_0] + Sulfate [cytosol_0] + H+ [cytosol_0] | several | 3.6.3.25 | Psychrobacter_sp._S7_bc06__testmultiplegenomes.RAST.CDS.1314 and Psychrobacter_sp._S7_bc06__testmultiplegenomes.RAST.CDS.1315 and (Psychrobacter_sp._S7_bc06__testmultiplegenomes.RAST.CDS.1317 or Psychrobacter_sp._S7_bc06__testmultiplegenomes.RAST.CDS.1318) and Psychrobacter_sp._S7_bc06__testmultiplegenomes.RAST.CDS.1316 | -
ATP phosphohydrolase ferric ion transporting | H2O [cytosol_0] + ATP [cytosol_0] + fe3 [extracellular_0] → ADP [cytosol_0] + Phosphate [cytosol_0] + H+ [cytosol_0] + fe3 [cytosol_0] | several | 3.6.3.30, 7.2.2.e | unknown gene | -
Glycine betaine transport via proton symport reversible | H+ [extracellular_0] + BET [extracellular_0] ⇌ H+ [cytosol_0] + BET [cytosol_0] | several | 2.A.1.6.- | Psychrobacter_sp._S7_bc06__testmultiplegenomes.RAST.CDS.2560 | -
cobalt (Co+2) transport via diffusion (extracellular to periplasm) | Co2+ [cytosol_0] ⇌ Co2+ [extracellular_0] | several | - | Psychrobacter_sp._S7_bc06__testmultiplegenomes.RAST.CDS.725 | -
L-methionine S-oxide transport via ABC system | H2O [cytosol_0] + ATP [cytosol_0] + L-Methionine S-oxide [extracellular_0] → ADP [cytosol_0] + Phosphate [cytosol_0] + H+ [cytosol_0] + L-Methionine S-oxide [cytosol_0] | several | - | Psychrobacter_sp._S7_bc06__testmultiplegenomes.RAST.CDS.2262 and Psychrobacter_sp._S7_bc06__testmultiplegenomes.RAST.CDS.2263 | -
Mercury (Hg+2) ABC transporter (periplasm) | H2O [cytosol_0] + ATP [cytosol_0] + Hg2+ [cytosol_0] → ADP [cytosol_0] + Phosphate [cytosol_0] + H+ [cytosol_0] + Hg2+ [extracellular_0] | several | - | Psychrobacter_sp._S7_bc06__testmultiplegenomes.RAST.CDS.1972 or Psychrobacter_sp._S7_bc06__testmultiplegenomes.RAST.CDS.2785 or Psychrobacter_sp._S7_bc06__testmultiplegenomes.RAST.CDS.2740 or Psychrobacter_sp._S7_bc06__testmultiplegenomes.RAST.CDS.1279 or Psychrobacter_sp._S7_bc06__testmultiplegenomes.RAST.CDS.1037 or Psychrobacter_sp._S7_bc06__testmultiplegenomes.RAST.CDS.2771 or Psychrobacter_sp._S7_bc06__testmultiplegenomes.RAST.CDS.1034 | -
thiosulfate transport via ABC system | H2O [cytosol_0] + ATP [cytosol_0] + H2S2O3 [extracellular_0] → ADP [cytosol_0] + Phosphate [cytosol_0] + H+ [cytosol_0] + H2S2O3 [cytosol_0] | several | 3.6.3.25, 7.3.2.d | Psychrobacter_sp._S7_bc06__testmultiplegenomes.RAST.CDS.1314 or (Psychrobacter_sp._S7_bc06__testmultiplegenomes.RAST.CDS.1317 or Psychrobacter_sp._S7_bc06__testmultiplegenomes.RAST.CDS.1318) | -
Cyanate transport via proton symport (periplasm) | H+ [extracellular_0] + Cyanate [extracellular_0] ⇌ H+ [cytosol_0] + Cyanate [cytosol_0] | several | - | Psychrobacter_sp._S7_bc06__testmultiplegenomes.RAST.CDS.1571 | -
Vitamin ABC transport | H2O [cytosol_0] + ATP [cytosol_0] + Vitamin B12 [extracellular_0] → ADP [cytosol_0] + Phosphate [cytosol_0] + H+ [cytosol_0] + Vitamin B12 [cytosol_0] | several | - | Psychrobacter_sp._S7_bc06__testmultiplegenomes.RAST.CDS.1232 | -
choline transport via proton symport (periplasm) | H+ [extracellular_0] + Choline [extracellular_0] ⇌ H+ [cytosol_0] + Choline [cytosol_0] | several | - | (Psychrobacter_sp._S7_bc06__testmultiplegenomes.RAST.CDS.1619 or Psychrobacter_sp._S7_bc06__testmultiplegenomes.RAST.CDS.1025 or Psychrobacter_sp._S7_bc06__testmultiplegenomes.RAST.CDS.1618 or Psychrobacter_sp._S7_bc06__testmultiplegenomes.RAST.CDS.1923) or Psychrobacter_sp._S7_bc06__testmultiplegenomes.RAST.CDS.2560 | -
Uracil permease | H+ [extracellular_0] + Uracil [extracellular_0] ⇌ H+ [cytosol_0] + Uracil [cytosol_0] | several | 2.A.40.-.- | Psychrobacter_sp._S7_bc06__testmultiplegenomes.RAST.CDS.1185 | -
Methanol diffusion | Methanol [extracellular_0] ⇌ Methanol [cytosol_0] | several | - | unknown gene | -
Potassium uptake | K+ [extracellular_0] ⇌ K+ [cytosol_0] | several | 1.A.1.-.- | Psychrobacter_sp._S7_bc06__testmultiplegenomes.RAST.CDS.261 or Psychrobacter_sp._S7_bc06__testmultiplegenomes.RAST.CDS.1707 or Psychrobacter_sp._S7_bc06__testmultiplegenomes.RAST.CDS.2628 or Psychrobacter_sp._S7_bc06__testmultiplegenomes.RAST.CDS.1501 or Psychrobacter_sp._S7_bc06__testmultiplegenomes.RAST.CDS.1384 | -
thymine transport in/out via proton symport | H+ [extracellular_0] + Thymine [extracellular_0] ⇌ H+ [cytosol_0] + Thymine [cytosol_0] | several | - | Psychrobacter_sp._S7_bc06__testmultiplegenomes.RAST.CDS.1185 | -
L-cystine transport via ABC system | H2O [cytosol_0] + ATP [cytosol_0] + L-Cystine [extracellular_0] ⇌ ADP [cytosol_0] + Phosphate [cytosol_0] + H+ [cytosol_0] + L-Cystine [cytosol_0] | several | 3.A.1.3.- | Psychrobacter_sp._S7_bc06__testmultiplegenomes.RAST.CDS.2032 or Psychrobacter_sp._S7_bc06__testmultiplegenomes.RAST.CDS.2033 or Psychrobacter_sp._S7_bc06__testmultiplegenomes.RAST.CDS.2034 | -
2-Aminoethylphosphonate transport via ABC system | H2O [cytosol_0] + ATP [cytosol_0] + Ciliatine [extracellular_0] → ADP [cytosol_0] + Phosphate [cytosol_0] + H+ [cytosol_0] + Ciliatine [cytosol_0] | several | - | Psychrobacter_sp._S7_bc06__testmultiplegenomes.RAST.CDS.1576 or Psychrobacter_sp._S7_bc06__testmultiplegenomes.RAST.CDS.1577 or Psychrobacter_sp._S7_bc06__testmultiplegenomes.RAST.CDS.1575 | -
Adenosylcobalamin transport via ABC system (periplasm) | H2O [cytosol_0] + ATP [cytosol_0] + Calomide [extracellular_0] → ADP [cytosol_0] + Phosphate [cytosol_0] + H+ [cytosol_0] + Calomide [cytosol_0] | several | 3.6.3.33 | Psychrobacter_sp._S7_bc06__testmultiplegenomes.RAST.CDS.1232 | -
D-alanyl-D-alanine (DalaDala) transport via ABC system (periplasm) | H2O [cytosol_0] + ATP [cytosol_0] + Ala-Ala [extracellular_0] → ADP [cytosol_0] + Phosphate [cytosol_0] + H+ [cytosol_0] + Ala-Ala [cytosol_0] | several | 3.6.3.23 | Psychrobacter_sp._S7_bc06__testmultiplegenomes.RAST.CDS.1939 or Psychrobacter_sp._S7_bc06__testmultiplegenomes.RAST.CDS.1941 or Psychrobacter_sp._S7_bc06__testmultiplegenomes.RAST.CDS.1937 or Psychrobacter_sp._S7_bc06__testmultiplegenomes.RAST.CDS.1938 or Psychrobacter_sp._S7_bc06__testmultiplegenomes.RAST.CDS.1940 | -
Branched chain amino acid:H+ symporter (Leucine) | H+ [extracellular_0] + L-Leucine [extracellular_0] ⇌ L-Leucine [cytosol_0] + H+ [cytosol_0] | several | - | unknown gene | -
PHEt6 | L-Phenylalanine [extracellular_0] + H+ [extracellular_0] ⇌ H+ [cytosol_0] + L-Phenylalanine [cytosol_0] | several | 2.A.3.1.- | unknown gene | -
riboflavin transport in via proton symport | Riboflavin [extracellular_0] + H+ [extracellular_0] ⇌ Riboflavin [cytosol_0] + H+ [cytosol_0] | several | - | unknown gene | -
Thiamine transporter | Thiamin [extracellular_0] + H+ [extracellular_0] ⇌ Thiamin [cytosol_0] + H+ [cytosol_0] | several | - | unknown gene | -
Pyridoxal transport | Pyridoxal [extracellular_0] ⇌ Pyridoxal [cytosol_0] | several | - | unknown gene | -
folate transport via proton simport | H+ [extracellular_0] + Folate [extracellular_0] ⇌ Folate [cytosol_0] + H+ [cytosol_0] | several | - | unknown gene | -
L-asparagine transport in via proton symport | H+ [extracellular_0] + L-Asparagine [extracellular_0] ⇌ L-Asparagine [cytosol_0] + H+ [cytosol_0] | several | - | unknown gene | -
Biotin uptake | BIOT [extracellular_0] + H+ [extracellular_0] ⇌ H+ [cytosol_0] + BIOT [cytosol_0] | several | - | unknown gene | -
ARGt2 | H+ [extracellular_0] + L-Arginine [extracellular_0] ⇌ L-Arginine [cytosol_0] + H+ [cytosol_0] | several | - | unknown gene | -
S adenosylmethionine permease SAM3 | H+ [extracellular_0] + S-Adenosyl-L-methionine [extracellular_0] ⇌ S-Adenosyl-L-methionine [cytosol_0] + H+ [cytosol_0] | several | - | unknown gene | -
L-cysteine reversible transport via proton symport | L-Cysteine [extracellular_0] + H+ [extracellular_0] ⇌ L-Cysteine [cytosol_0] + H+ [cytosol_0] | several | - | unknown gene | -
L-valine transport in via proton symport | H+ [extracellular_0] + L-Valine [extracellular_0] ⇌ L-Valine [cytosol_0] + H+ [cytosol_0] | several | - | unknown gene | -
L-glutamine reversible transport via proton symport | L-Glutamine [extracellular_0] + H+ [extracellular_0] ⇌ H+ [cytosol_0] + L-Glutamine [cytosol_0] | several | - | unknown gene | -
Branched chain amino acid:H+ symporter (Isoleucine) | L-Isoleucine [extracellular_0] + H+ [extracellular_0] ⇌ L-Isoleucine [cytosol_0] + H+ [cytosol_0] | several | - | unknown gene | -
Nicotinate transport Plasma membrane | Niacin [extracellular_0] ⇌ Niacin [cytosol_0] | several | - | unknown gene | -
TYRt6 | L-Tyrosine [extracellular_0] + H+ [extracellular_0] ⇌ H+ [cytosol_0] + L-Tyrosine [cytosol_0] | several | 2.A.3.1.- | unknown gene | -
glycine transport in/out via proton symport | Glycine [extracellular_0] + H+ [extracellular_0] ⇌ H+ [cytosol_0] + Glycine [cytosol_0] | several | 2.A.3.1.- | unknown gene | -
L-tryptophan transport in via proton symport | H+ [extracellular_0] + L-Tryptophan [extracellular_0] ⇌ L-Tryptophan [cytosol_0] + H+ [cytosol_0] | several | 2.A.3.1.- | unknown gene | -
THRt2 | H+ [extracellular_0] + L-Threonine [extracellular_0] ⇌ L-Threonine [cytosol_0] + H+ [cytosol_0] | several | - | unknown gene | -
Pantothenate reversible transport via proton symport | H+ [extracellular_0] + PAN [extracellular_0] ⇌ PAN [cytosol_0] + H+ [cytosol_0] | several | - | unknown gene | -
SERt2 | H+ [extracellular_0] + L-Serine [extracellular_0] ⇌ L-Serine [cytosol_0] + H+ [cytosol_0] | several | 2.A.42.-.- | unknown gene | -
manganese transport in via proton symport | H+ [extracellular_0] + Mn2+ [extracellular_0] → Mn2+ [cytosol_0] + H+ [cytosol_0] | several | 2.A.55.-.- | unknown gene | -
Chlorideproton antiport | H+ [cytosol_0] + 2 Cl- [extracellular_0] → 2 Cl- [cytosol_0] + H+ [extracellular_0] | several | - | unknown gene | -
1,2 diacylglycerol transport via flipping (periplasm to cytoplasm, n-C18:0) | 1,2-Diacyl-sn-glycerol dioctadecanoyl [extracellular_0] → 1,2-Diacyl-sn-glycerol dioctadecanoyl [cytosol_0] | several | - | unknown gene | -
Tetradecanoate transport via proton symport | Myristic acid [extracellular_0] + H+ [extracellular_0] → Myristic acid [cytosol_0] + H+ [cytosol_0] | several | - | unknown gene | -
Copper transporting ATPase | H2O [cytosol_0] + ATP [cytosol_0] + Cu2+ [cytosol_0] → ADP [cytosol_0] + Phosphate [cytosol_0] + Cu2+ [extracellular_0] + H+ [cytosol_0] | several | 3.6.3.-, 3.6.3.4, 3.A.3.-.- | Psychrobacter_sp._S7_bc06__testmultiplegenomes.RAST.CDS.2771 or Psychrobacter_sp._S7_bc06__testmultiplegenomes.RAST.CDS.1034 or Psychrobacter_sp._S7_bc06__testmultiplegenomes.RAST.CDS.2785 or Psychrobacter_sp._S7_bc06__testmultiplegenomes.RAST.CDS.2740 or Psychrobacter_sp._S7_bc06__testmultiplegenomes.RAST.CDS.846 or Psychrobacter_sp._S7_bc06__testmultiplegenomes.RAST.CDS.1279 or Psychrobacter_sp._S7_bc06__testmultiplegenomes.RAST.CDS.1037 or Psychrobacter_sp._S7_bc06__testmultiplegenomes.RAST.CDS.1972 | -
Copper transport via ABC system | H2O [cytosol_0] + ATP [cytosol_0] + Cu2+ [extracellular_0] → ADP [cytosol_0] + Phosphate [cytosol_0] + Cu2+ [cytosol_0] + H+ [cytosol_0] | several | - | Psychrobacter_sp._S7_bc06__testmultiplegenomes.RAST.CDS.1034 or Psychrobacter_sp._S7_bc06__testmultiplegenomes.RAST.CDS.2771 or Psychrobacter_sp._S7_bc06__testmultiplegenomes.RAST.CDS.2785 or Psychrobacter_sp._S7_bc06__testmultiplegenomes.RAST.CDS.846 or Psychrobacter_sp._S7_bc06__testmultiplegenomes.RAST.CDS.2740 or Psychrobacter_sp._S7_bc06__testmultiplegenomes.RAST.CDS.1279 or Psychrobacter_sp._S7_bc06__testmultiplegenomes.RAST.CDS.1037 or Psychrobacter_sp._S7_bc06__testmultiplegenomes.RAST.CDS.1972 | -
Na plus Proline L symporter | L-Proline [extracellular_0] + Na+ [extracellular_0] ⇌ L-Proline [cytosol_0] + Na+ [cytosol_0] | several | - | Psychrobacter_sp._S7_bc06__testmultiplegenomes.RAST.CDS.924 | -
L-proline transport in via proton symport | H+ [cytosol_0] + L-Proline [cytosol_0] → L-Proline [extracellular_0] + H+ [extracellular_0] | several | - | unknown gene | -
nonpolar amino acid transporting ATPase | H2O [cytosol_0] + ATP [cytosol_0] + L-Proline [extracellular_0] → ADP [cytosol_0] + Phosphate [cytosol_0] + H+ [cytosol_0] + L-Proline [cytosol_0] | several | 3.6.3.22 | Psychrobacter_sp._S7_bc06__testmultiplegenomes.RAST.CDS.1045 or Psychrobacter_sp._S7_bc06__testmultiplegenomes.RAST.CDS.1045 or Psychrobacter_sp._S7_bc06__testmultiplegenomes.RAST.CDS.1046 | -
Na plus glutamate symport | L-Glutamate [extracellular_0] + Na+ [extracellular_0] ⇌ L-Glutamate [cytosol_0] + Na+ [cytosol_0] | several | - | Psychrobacter_sp._S7_bc06__testmultiplegenomes.RAST.CDS.346 or Psychrobacter_sp._S7_bc06__testmultiplegenomes.RAST.CDS.2278 | -
GLUt2 | L-Glutamate [cytosol_0] + H+ [cytosol_0] → L-Glutamate [extracellular_0] + H+ [extracellular_0] | several | - | Psychrobacter_sp._S7_bc06__testmultiplegenomes.RAST.CDS.2278 | -
ATP phosphohydrolase polar amino acid importing | H2O [cytosol_0] + ATP [cytosol_0] + L-Glutamate [extracellular_0] → ADP [cytosol_0] + Phosphate [cytosol_0] + L-Glutamate [cytosol_0] + H+ [cytosol_0] | several | 3.6.3.21 | Psychrobacter_sp._S7_bc06__testmultiplegenomes.RAST.CDS.368 or Psychrobacter_sp._S7_bc06__testmultiplegenomes.RAST.CDS.366 or Psychrobacter_sp._S7_bc06__testmultiplegenomes.RAST.CDS.367 or Psychrobacter_sp._S7_bc06__testmultiplegenomes.RAST.CDS.365 | -
zinc transport via ABC system | H2O [cytosol_0] + ATP [cytosol_0] + Zn2+ [extracellular_0] → ADP [cytosol_0] + Phosphate [cytosol_0] + Zn2+ [cytosol_0] + H+ [cytosol_0] | several | 3.A.1.15.-, 7.2.2.s | Psychrobacter_sp._S7_bc06__testmultiplegenomes.RAST.CDS.2524 or Psychrobacter_sp._S7_bc06__testmultiplegenomes.RAST.CDS.2527 or Psychrobacter_sp._S7_bc06__testmultiplegenomes.RAST.CDS.2526 | -
ZN2t4 | Zn2+ [cytosol_0] + H+ [extracellular_0] + K+ [extracellular_0] ⇌ Zn2+ [extracellular_0] + H+ [cytosol_0] + K+ [cytosol_0] | several | - | Psychrobacter_sp._S7_bc06__testmultiplegenomes.RAST.CDS.2766 | -
spermidine transport via ABC system | H2O [cytosol_0] + ATP [cytosol_0] + Spermidine [extracellular_0] → ADP [cytosol_0] + Phosphate [cytosol_0] + H+ [cytosol_0] + Spermidine [cytosol_0] | several | 3.6.3.31 | Psychrobacter_sp._S7_bc06__testmultiplegenomes.RAST.CDS.255 or Psychrobacter_sp._S7_bc06__testmultiplegenomes.RAST.CDS.2323 or Psychrobacter_sp._S7_bc06__testmultiplegenomes.RAST.CDS.257 or Psychrobacter_sp._S7_bc06__testmultiplegenomes.RAST.CDS.256 | -
spermidine transport in via proton antiport | Spermidine [cytosol_0] + H+ [extracellular_0] ⇌ H+ [cytosol_0] + Spermidine [extracellular_0] | several | - | unknown gene | -
ATP phosphohydrolase polar amino acid importing | H2O [cytosol_0] + ATP [cytosol_0] + L-Lysine [extracellular_0] → ADP [cytosol_0] + Phosphate [cytosol_0] + L-Lysine [cytosol_0] + H+ [cytosol_0] | several | 3.6.3.21 | Psychrobacter_sp._S7_bc06__testmultiplegenomes.RAST.CDS.353 | -
L lysine transport out via proton antiport reversible | L-Lysine [cytosol_0] + H+ [extracellular_0] ⇌ L-Lysine [extracellular_0] + H+ [cytosol_0] | several | - | Psychrobacter_sp._S7_bc06__testmultiplegenomes.RAST.CDS.2580 | -
Mg2 plus importing ATPase | H2O [cytosol_0] + ATP [cytosol_0] + Mg [extracellular_0] → ADP [cytosol_0] + Phosphate [cytosol_0] + H+ [cytosol_0] + Mg [cytosol_0] | several | 3.6.3.2, 7.2.2.m | unknown gene | -
magnesium transport in/out via permease (no H+) | Mg [cytosol_0] ⇌ Mg [extracellular_0] | several | 1.A.35.-.- | Psychrobacter_sp._S7_bc06__testmultiplegenomes.RAST.CDS.725 | -
Na+/malate symporter | L-Malate [extracellular_0] + Na+ [extracellular_0] ⇌ L-Malate [cytosol_0] + Na+ [cytosol_0] | several | - | Psychrobacter_sp._S7_bc06__testmultiplegenomes.RAST.CDS.2150 | -
Maltose permease MAL31 | H+ [cytosol_0] + L-Malate [cytosol_0] → H+ [extracellular_0] + L-Malate [extracellular_0] | several | 2.A.56.-.- | Psychrobacter_sp._S7_bc06__testmultiplegenomes.RAST.CDS.2150 | -

Subsystem: Transport